Genome-scale model of Yarrowia lipolytica W29 (yhong075-sketch/iyali26_gem): Reactions with no subsystem (part 3 of 12)
Organism: Yarrowia lipolytica
1245 reactions and 61 genes.

reaction | equation | compartment | EC | gene rule | PMID
(continued) triacylglycerol (palmitoyl, palmitoleoyl, linoleoyl) [lipid particle] + 5.02234e-09 triacylglycerol (palmitoyl, stearoyl, lauroyl) [lipid particle] + 3.34823e-09 triacylglycerol (palmitoyl, stearoyl, myristoyl) [lipid particle] + 3.18082e-07 triacylglycerol (palmitoyl, stearoyl, palmitoyl) [lipid particle] + 1.44103e-07 triacylglycerol (palmitoyl, stearoyl, palmitoleoyl) [lipid particle] + 7.03128e-08 triacylglycerol (palmitoyl, stearoyl, stearoyl) [lipid particle] + 8.62169e-07 triacylglycerol (palmitoyl, stearoyl, oleoyl) [lipid particle] + 3.33149e-07 triacylglycerol (palmitoyl, stearoyl, linoleoyl) [lipid particle] + 6.15835e-08 triacylglycerol (palmitoyl, oleoyl, lauroyl) [lipid particle] + 4.10557e-08 triacylglycerol (palmitoyl, oleoyl, myristoyl) [lipid particle] + 3.90029e-06 triacylglycerol (palmitoyl, oleoyl, palmitoyl) [lipid particle] + 1.76698e-06 triacylglycerol (palmitoyl, oleoyl, palmitoleoyl) [lipid particle] + 8.62169e-07 triacylglycerol (palmitoyl, oleoyl, stearoyl) [lipid particle] + 1.05718e-05 triacylglycerol (palmitoyl, oleoyl, oleoyl) [lipid particle] + 4.08504e-06 triacylglycerol (palmitoyl, oleoyl, linoleoyl) [lipid particle] + 2.37963e-08 triacylglycerol (palmitoyl, linoleoyl, lauroyl) [lipid particle] + 1.58642e-08 triacylglycerol (palmitoyl, linoleoyl, myristoyl) [lipid particle] + 1.5071e-06 triacylglycerol (palmitoyl, linoleoyl, palmitoyl) [lipid particle] + 6.82776e-07 triacylglycerol (palmitoyl, linoleoyl, palmitoleoyl) [lipid particle] + 3.33149e-07 triacylglycerol (palmitoyl, linoleoyl, stearoyl) [lipid particle] + 4.08504e-06 triacylglycerol (palmitoyl, linoleoyl, oleoyl) [lipid particle] + 1.57849e-06 triacylglycerol (palmitoyl, linoleoyl, linoleoyl) [lipid particle] + 1.62523e-10 triacylglycerol (palmitoleoyl, lauroyl, lauroyl) [lipid particle] + 1.08348e-10 triacylglycerol (palmitoleoyl, lauroyl, myristoyl) [lipid particle] + 1.02931e-08 triacylglycerol (palmitoleoyl, lauroyl, palmitoyl) [lipid particle] + 4.66318e-09 triacylglycerol (palmitoleoyl, lauroyl, palmitoleoyl) [lipid particle] + 2.27532e-09 triacylglycerol (palmitoleoyl, lauroyl, stearoyl) [lipid particle] + 2.78997e-08 triacylglycerol (palmitoleoyl, lauroyl, oleoyl) [lipid particle] + 1.07807e-08 triacylglycerol (palmitoleoyl, lauroyl, linoleoyl) [lipid particle] + 1.08348e-10 triacylglycerol (palmitoleoyl, myristoyl, lauroyl) [lipid particle] + 7.22323e-11 triacylglycerol (palmitoleoyl, myristoyl, myristoyl) [lipid particle] + 6.86207e-09 triacylglycerol (palmitoleoyl, myristoyl, palmitoyl) [lipid particle] + 3.10879e-09 triacylglycerol (palmitoleoyl, myristoyl, palmitoleoyl) [lipid particle] + 1.51688e-09 triacylglycerol (palmitoleoyl, myristoyl, stearoyl) [lipid particle] + 1.85998e-08 triacylglycerol (palmitoleoyl, myristoyl, oleoyl) [lipid particle] + 7.18712e-09 triacylglycerol (palmitoleoyl, myristoyl, linoleoyl) [lipid particle] + 1.02931e-08 triacylglycerol (palmitoleoyl, palmitoyl, lauroyl) [lipid particle] + 6.86207e-09 triacylglycerol (palmitoleoyl, palmitoyl, myristoyl) [lipid particle] + 6.51897e-07 triacylglycerol (palmitoleoyl, palmitoyl, palmitoyl) [lipid particle] + 2.95335e-07 triacylglycerol (palmitoleoyl, palmitoyl, palmitoleoyl) [lipid particle] + 1.44103e-07 triacylglycerol (palmitoleoyl, palmitoyl, stearoyl) [lipid particle] + 1.76698e-06 triacylglycerol (palmitoleoyl, palmitoyl, oleoyl) [lipid particle] + 6.82776e-07 triacylglycerol (palmitoleoyl, palmitoyl, linoleoyl) [lipid particle] + 4.66318e-09 triacylglycerol (palmitoleoyl, palmitoleoyl, lauroyl) [lipid particle] + 3.10879e-09 triacylglycerol (palmitoleoyl, palmitoleoyl, myristoyl) [lipid particle] + 2.95335e-07 triacylglycerol (palmitoleoyl, palmitoleoyl, palmitoyl) [lipid particle] + 1.33798e-07 triacylglycerol (palmitoleoyl, palmitoleoyl, palmitoleoyl) [lipid particle] + 6.52845e-08 triacylglycerol (palmitoleoyl, palmitoleoyl, stearoyl) [lipid particle] + 8.00512e-07 triacylglycerol (palmitoleoyl, palmitoleoyl, oleoyl) [lipid particle] + 3.09324e-07 triacylglycerol (palmitoleoyl, palmitoleoyl, linoleoyl) [lipid particle] + 2.27532e-09 triacylglycerol (palmitoleoyl, stearoyl, lauroyl) [lipid particle] + 1.51688e-09 triacylglycerol (palmitoleoyl, stearoyl, myristoyl) [lipid particle] + 1.44103e-07 triacylglycerol (palmitoleoyl, stearoyl, palmitoyl) [lipid particle] + 6.52845e-08 triacylglycerol (palmitoleoyl, stearoyl, palmitoleoyl) [lipid particle] + 3.18545e-08 triacylglycerol (palmitoleoyl, stearoyl, stearoyl) [lipid particle] + 3.90596e-07 triacylglycerol (palmitoleoyl, stearoyl, oleoyl) [lipid particle] + 1.50929e-07 triacylglycerol (palmitoleoyl, stearoyl, linoleoyl) [lipid particle] + 2.78997e-08 triacylglycerol (palmitoleoyl, oleoyl, lauroyl) [lipid particle] + 1.85998e-08 triacylglycerol (palmitoleoyl, oleoyl, myristoyl) [lipid particle] + 1.76698e-06 triacylglycerol (palmitoleoyl, oleoyl, palmitoyl) [lipid particle] + 8.00512e-07 triacylglycerol (palmitoleoyl, oleoyl, palmitoleoyl) [lipid particle] + 3.90596e-07 triacylglycerol (palmitoleoyl, oleoyl, stearoyl) [lipid particle] + 4.78945e-06 triacylglycerol (palmitoleoyl, oleoyl, oleoyl) [lipid particle] + 1.85068e-06 triacylglycerol (palmitoleoyl, oleoyl, linoleoyl) [lipid particle] + 1.07807e-08 triacylglycerol (palmitoleoyl, linoleoyl, lauroyl) [lipid particle] + 7.18712e-09 triacylglycerol (palmitoleoyl, linoleoyl, myristoyl) [lipid particle] + 6.82776e-07 triacylglycerol (palmitoleoyl, linoleoyl, palmitoyl) [lipid particle] + 3.09324e-07 triacylglycerol (palmitoleoyl, linoleoyl, palmitoleoyl) [lipid particle] + 1.50929e-07 triacylglycerol (palmitoleoyl, linoleoyl, stearoyl) [lipid particle] + 1.85068e-06 triacylglycerol (palmitoleoyl, linoleoyl, oleoyl) [lipid particle] + 7.15118e-07 triacylglycerol (palmitoleoyl, linoleoyl, linoleoyl) [lipid particle] + 7.93002e-11 triacylglycerol (stearoyl, lauroyl, lauroyl) [lipid particle] + 5.28668e-11 triacylglycerol (stearoyl, lauroyl, myristoyl) [lipid particle] + 5.02234e-09 triacylglycerol (stearoyl, lauroyl, palmitoyl) [lipid particle] + 2.27532e-09 triacylglycerol (stearoyl, lauroyl, palmitoleoyl) [lipid particle] + 1.1102e-09 triacylglycerol (stearoyl, lauroyl, stearoyl) [lipid particle] + 1.36132e-08 triacylglycerol (stearoyl, lauroyl, oleoyl) [lipid particle] + 5.26024e-09 triacylglycerol (stearoyl, lauroyl, linoleoyl) [lipid particle] + 5.28668e-11 triacylglycerol (stearoyl, myristoyl, lauroyl) [lipid particle] + 3.52445e-11 triacylglycerol (stearoyl, myristoyl, myristoyl) [lipid particle] + 3.34823e-09 triacylglycerol (stearoyl, myristoyl, palmitoyl) [lipid particle] + 1.51688e-09 triacylglycerol (stearoyl, myristoyl, palmitoleoyl) [lipid particle] + 7.40135e-10 triacylglycerol (stearoyl, myristoyl, stearoyl) [lipid particle] + 9.07546e-09 triacylglycerol (stearoyl, myristoyl, oleoyl) [lipid particle] + 3.50683e-09 triacylglycerol (stearoyl, myristoyl, linoleoyl) [lipid particle] + 5.02234e-09 triacylglycerol (stearoyl, palmitoyl, lauroyl) [lipid particle] + 3.34823e-09 triacylglycerol (stearoyl, palmitoyl, myristoyl) [lipid particle] + 3.18082e-07 triacylglycerol (stearoyl, palmitoyl, palmitoyl) [lipid particle] + 1.44103e-07 triacylglycerol (stearoyl, palmitoyl, palmitoleoyl) [lipid particle] + 7.03128e-08 triacylglycerol (stearoyl, palmitoyl, stearoyl) [lipid particle] + 8.62169e-07 triacylglycerol (stearoyl, palmitoyl, oleoyl) [lipid particle] + 3.33149e-07 triacylglycerol (stearoyl, palmitoyl, linoleoyl) [lipid particle] + 2.27532e-09 triacylglycerol (stearoyl, palmitoleoyl, lauroyl) [lipid particle] + 1.51688e-09 triacylglycerol (stearoyl, palmitoleoyl, myristoyl) [lipid particle] + 1.44103e-07 triacylglycerol (stearoyl, palmitoleoyl, palmitoyl) [lipid particle] + 6.52845e-08 triacylglycerol (stearoyl, palmitoleoyl, palmitoleoyl) [lipid particle] + 3.18545e-08 triacylglycerol (stearoyl, palmitoleoyl, stearoyl) [lipid particle] + 3.90596e-07 triacylglycerol (stearoyl, palmitoleoyl, oleoyl) [lipid particle] + 1.50929e-07 triacylglycerol (stearoyl, palmitoleoyl, linoleoyl) [lipid particle] + 1.1102e-09 triacylglycerol (stearoyl, stearoyl, lauroyl) [lipid particle] + 7.40135e-10 triacylglycerol (stearoyl, stearoyl, myristoyl) [lipid particle] + 7.03128e-08 triacylglycerol (stearoyl, stearoyl, palmitoyl) [lipid particle] + 3.18545e-08 triacylglycerol (stearoyl, stearoyl, palmitoleoyl) [lipid particle] + 1.55428e-08 triacylglycerol (stearoyl, stearoyl, stearoyl) [lipid particle] + 1.90585e-07 triacylglycerol (stearoyl, stearoyl, oleoyl) [lipid particle] + 7.36434e-08 triacylglycerol (stearoyl, stearoyl, linoleoyl) [lipid particle] + 1.36132e-08 triacylglycerol (stearoyl, oleoyl, lauroyl) [lipid particle] + 9.07546e-09 triacylglycerol (stearoyl, oleoyl, myristoyl) [lipid particle] + 8.62169e-07 triacylglycerol (stearoyl, oleoyl, palmitoyl) [lipid particle] + 3.90596e-07 triacylglycerol (stearoyl, oleoyl, palmitoleoyl) [lipid particle] + 1.90585e-07 triacylglycerol (stearoyl, oleoyl, stearoyl) [lipid particle] + 2.33693e-06 triacylglycerol (stearoyl, oleoyl, oleoyl) [lipid particle] + 9.03009e-07 triacylglycerol (stearoyl, oleoyl, linoleoyl) [lipid particle] + 5.26024e-09 triacylglycerol (stearoyl, linoleoyl, lauroyl) [lipid particle] + 3.50683e-09 triacylglycerol (stearoyl, linoleoyl, myristoyl) [lipid particle] + 3.33149e-07 triacylglycerol (stearoyl, linoleoyl, palmitoyl) [lipid particle] + 1.50929e-07 triacylglycerol (stearoyl, linoleoyl, palmitoleoyl) [lipid particle] + 7.36434e-08 triacylglycerol (stearoyl, linoleoyl, stearoyl) [lipid particle] + 9.03009e-07 triacylglycerol (stearoyl, linoleoyl, oleoyl) [lipid particle] + 3.4893e-07 triacylglycerol (stearoyl, linoleoyl, linoleoyl) [lipid particle] + 9.72371e-10 triacylglycerol (oleoyl, lauroyl, lauroyl) [lipid particle] + 6.48247e-10 triacylglycerol (oleoyl, lauroyl, myristoyl) [lipid particle] + 6.15835e-08 triacylglycerol (oleoyl, lauroyl, palmitoyl) [lipid particle] + 2.78997e-08 triacylglycerol (oleoyl, lauroyl, palmitoleoyl) [lipid particle] + 1.36132e-08 triacylglycerol (oleoyl, lauroyl, stearoyl) [lipid particle] + 1.66924e-07 triacylglycerol (oleoyl, lauroyl, oleoyl) [lipid particle] + 6.45006e-08 triacylglycerol (oleoyl, lauroyl, linoleoyl) [lipid particle] + 6.48247e-10 triacylglycerol (oleoyl, myristoyl, lauroyl) [lipid particle] + 4.32165e-10 triacylglycerol (oleoyl, myristoyl, myristoyl) [lipid particle] + 4.10557e-08 triacylglycerol (oleoyl, myristoyl, palmitoyl) [lipid particle] + 1.85998e-08 triacylglycerol (oleoyl, myristoyl, palmitoleoyl) [lipid particle] + 9.07546e-09 triacylglycerol (oleoyl, myristoyl, stearoyl) [lipid particle] + 1.11282e-07 triacylglycerol (oleoyl, myristoyl, oleoyl) [lipid particle] + 4.30004e-08 triacylglycerol (oleoyl, myristoyl, linoleoyl) [lipid particle] + 6.15835e-08 triacylglycerol (oleoyl, palmitoyl, lauroyl) [lipid particle] + 4.10557e-08 triacylglycerol (oleoyl, palmitoyl, myristoyl) [lipid particle] + 3.90029e-06 triacylglycerol (oleoyl, palmitoyl, palmitoyl) [lipid particle] + 1.76698e-06 triacylglycerol (oleoyl, palmitoyl, palmitoleoyl) [lipid particle] + 8.62169e-07 triacylglycerol (oleoyl, palmitoyl, stearoyl) [lipid particle] + 1.05718e-05 triacylglycerol (oleoyl, palmitoyl, oleoyl) [lipid particle] + 4.08504e-06 triacylglycerol (oleoyl, palmitoyl, linoleoyl) [lipid particle] + 2.78997e-08 triacylglycerol (oleoyl, palmitoleoyl, lauroyl) [lipid particle] + 1.85998e-08 triacylglycerol (oleoyl, palmitoleoyl, myristoyl) [lipid particle] + 1.76698e-06 triacylglycerol (oleoyl, palmitoleoyl, palmitoyl) [lipid particle] + 8.00512e-07 triacylglycerol (oleoyl, palmitoleoyl, palmitoleoyl) [lipid particle] + 3.90596e-07 triacylglycerol (oleoyl, palmitoleoyl, stearoyl) [lipid particle] + 4.78945e-06 triacylglycerol (oleoyl, palmitoleoyl, oleoyl) [lipid particle] + 1.85068e-06 triacylglycerol (oleoyl, palmitoleoyl, linoleoyl) [lipid particle] + 1.36132e-08 triacylglycerol (oleoyl, stearoyl, lauroyl) [lipid particle] + 9.07546e-09 triacylglycerol (oleoyl, stearoyl, myristoyl) [lipid particle] + 8.62169e-07 triacylglycerol (oleoyl, stearoyl, palmitoyl) [lipid particle] + 3.90596e-07 triacylglycerol (oleoyl, stearoyl, palmitoleoyl) [lipid particle] + 1.90585e-07 triacylglycerol (oleoyl, stearoyl, stearoyl) [lipid particle] + 2.33693e-06 triacylglycerol (oleoyl, stearoyl, oleoyl) [lipid particle] + 9.03009e-07 triacylglycerol (oleoyl, stearoyl, linoleoyl) [lipid particle] + 1.66924e-07 triacylglycerol (oleoyl, oleoyl, lauroyl) [lipid particle] + 1.11282e-07 triacylglycerol (oleoyl, oleoyl, myristoyl) [lipid particle] + 1.05718e-05 triacylglycerol (oleoyl, oleoyl, palmitoyl) [lipid particle] + 4.78945e-06 triacylglycerol (oleoyl, oleoyl, palmitoleoyl) [lipid particle] + 2.33693e-06 triacylglycerol (oleoyl, oleoyl, stearoyl) [lipid particle] + 2.86552e-05 triacylglycerol (oleoyl, oleoyl, oleoyl) [lipid particle] + 1.10726e-05 triacylglycerol (oleoyl, oleoyl, linoleoyl) [lipid particle] + 6.45006e-08 triacylglycerol (oleoyl, linoleoyl, lauroyl) [lipid particle] + 4.30004e-08 triacylglycerol (oleoyl, linoleoyl, myristoyl) [lipid particle] + 4.08504e-06 triacylglycerol (oleoyl, linoleoyl, palmitoyl) [lipid particle] + 1.85068e-06 triacylglycerol (oleoyl, linoleoyl, palmitoleoyl) [lipid particle] + 9.03009e-07 triacylglycerol (oleoyl, linoleoyl, stearoyl) [lipid particle] + 1.10726e-05 triacylglycerol (oleoyl, linoleoyl, oleoyl) [lipid particle] + 4.27854e-06 triacylglycerol (oleoyl, linoleoyl, linoleoyl) [lipid particle] + 3.75732e-10 triacylglycerol (linoleoyl, lauroyl, lauroyl) [lipid particle] + 2.50488e-10 triacylglycerol (linoleoyl, lauroyl, myristoyl) [lipid particle] + 2.37963e-08 triacylglycerol (linoleoyl, lauroyl, palmitoyl) [lipid particle] + 1.07807e-08 triacylglycerol (linoleoyl, lauroyl, palmitoleoyl) [lipid particle] + 5.26024e-09 triacylglycerol (linoleoyl, lauroyl, stearoyl) [lipid particle] + 6.45006e-08 triacylglycerol (linoleoyl, lauroyl, oleoyl) [lipid particle] + 2.49235e-08 triacylglycerol (linoleoyl, lauroyl, linoleoyl) [lipid particle] + 2.50488e-10 triacylglycerol (linoleoyl, myristoyl, lauroyl) [lipid particle] + 1.66992e-10 triacylglycerol (linoleoyl, myristoyl, myristoyl) [lipid particle] + 1.58642e-08 triacylglycerol (linoleoyl, myristoyl, palmitoyl) [lipid particle] + 7.18712e-09 triacylglycerol (linoleoyl, myristoyl, palmitoleoyl) [lipid particle] + 3.50683e-09 triacylglycerol (linoleoyl, myristoyl, stearoyl) [lipid particle] + 4.30004e-08 triacylglycerol (linoleoyl, myristoyl, oleoyl) [lipid particle] + 1.66157e-08 triacylglycerol (linoleoyl, myristoyl, linoleoyl) [lipid particle] + 2.37963e-08 triacylglycerol (linoleoyl, palmitoyl, lauroyl) [lipid particle] + 1.58642e-08 triacylglycerol (linoleoyl, palmitoyl, myristoyl) [lipid particle] + 1.5071e-06 triacylglycerol (linoleoyl, palmitoyl, palmitoyl) [lipid particle] + 6.82776e-07 triacylglycerol (linoleoyl, palmitoyl, palmitoleoyl) [lipid particle] + 3.33149e-07 triacylglycerol (linoleoyl, palmitoyl, stearoyl) [lipid particle] + 4.08504e-06 triacylglycerol (linoleoyl, palmitoyl, oleoyl) [lipid particle] + 1.57849e-06 triacylglycerol (linoleoyl, palmitoyl, linoleoyl) [lipid particle] + 1.07807e-08 triacylglycerol (linoleoyl, palmitoleoyl, lauroyl) [lipid particle] + 7.18712e-09 triacylglycerol (linoleoyl, palmitoleoyl, myristoyl) [lipid particle] + 6.82776e-07 triacylglycerol (linoleoyl, palmitoleoyl, palmitoyl) [lipid particle] + 3.09324e-07 triacylglycerol (linoleoyl, palmitoleoyl, palmitoleoyl) [lipid particle] + 1.50929e-07 triacylglycerol (linoleoyl, palmitoleoyl, stearoyl) [lipid particle] + 1.85068e-06 triacylglycerol (linoleoyl, palmitoleoyl, oleoyl) [lipid particle] + 7.15118e-07 triacylglycerol (linoleoyl, palmitoleoyl, linoleoyl) [lipid particle] + 5.26024e-09 triacylglycerol (linoleoyl, stearoyl, lauroyl) [lipid particle] + 3.50683e-09 triacylglycerol (linoleoyl, stearoyl, myristoyl) [lipid particle] + 3.33149e-07 triacylglycerol (linoleoyl, stearoyl, palmitoyl) [lipid particle] + 1.50929e-07 triacylglycerol (linoleoyl, stearoyl, palmitoleoyl) [lipid particle] + 7.36434e-08 triacylglycerol (linoleoyl, stearoyl, stearoyl) [lipid particle] + 9.03009e-07 triacylglycerol (linoleoyl, stearoyl, oleoyl) [lipid particle] + 3.4893e-07 triacylglycerol (linoleoyl, stearoyl, linoleoyl) [lipid particle] + 6.45006e-08 triacylglycerol (linoleoyl, oleoyl, lauroyl) [lipid particle] + 4.30004e-08 triacylglycerol (linoleoyl, oleoyl, myristoyl) [lipid particle] + 4.08504e-06 triacylglycerol (linoleoyl, oleoyl, palmitoyl) [lipid particle] + 1.85068e-06 triacylglycerol (linoleoyl, oleoyl, palmitoleoyl) [lipid particle] + 9.03009e-07 triacylglycerol (linoleoyl, oleoyl, stearoyl) [lipid particle] + 1.10726e-05 triacylglycerol (linoleoyl, oleoyl, oleoyl) [lipid particle] + 4.27854e-06 triacylglycerol (linoleoyl, oleoyl, linoleoyl) [lipid particle] + 2.49235e-08 triacylglycerol (linoleoyl, linoleoyl, lauroyl) [lipid particle] + 1.66157e-08 triacylglycerol (linoleoyl, linoleoyl, myristoyl) [lipid particle] + 1.57849e-06 triacylglycerol (linoleoyl, linoleoyl, palmitoyl) [lipid particle] + 7.15118e-07 triacylglycerol (linoleoyl, linoleoyl, palmitoleoyl) [lipid particle] + 3.4893e-07 triacylglycerol (linoleoyl, linoleoyl, stearoyl) [lipid particle] + 4.27854e-06 triacylglycerol (linoleoyl, linoleoyl, oleoyl) [lipid particle] + 1.65326e-06 triacylglycerol (linoleoyl, linoleoyl, linoleoyl) [lipid particle] -> 23.09 H+_p+1 [cytoplasm] + 23.09 phosphate [cytoplasm] + 23.09 ADP [cytoplasm] + biomass [cytoplasm] | several | - | - | -
R1178: insosine kinase | ATP + inosine -> IMP + ADP | cytoplasm | 2.7.1.73 | - | -
R1274: nucleoside-triphosphatase (dGTP) | H2O + dGTP -> phosphate + dGDP | cytoplasm | 3.6.1.-, 3.6.1.15 | - | -
R1273: nucleoside-diphosphatase (dGDP) | H2O + dGDP -> phosphate + dGMP | cytoplasm | 3.6.1.55, 3.6.1.6, 3.1.3.5 | - | -
R1292: panthetheine-phosphate adenylyltransferase | ATP + pantetheine 4'-phosphate -> 2 H+_p+1 + diphosphate + 3'-dephospho-CoA | mitochondria | 2.7.7.3 | - | -
R1194: L-1-pyrroline-3-hydroxy-5-carboxylate spontaneous conversion to L-4-hydroxyglutamate semialdehyde | H2O + H+_p+1 + 1-pyrroline-3-hydroxy-5-carboxylic acid -> L-4-hydroxyglutamic semialdehyde | mitochondria | - | - | -
R1302: pyridoxal kinase | ATP + pyridoxal -> ADP + pyridoxal 5'-phosphate | cytoplasm | 2.7.1.35 | COBRAProtein874 [YALI1A08512g] | -
R1308: pyrimidine-nucleoside phosphorylase (uracil) | phosphate + uridine <-> uracil + alpha-D-ribose 1-phosphate | cytoplasm | 2.4.2.2, 2.4.2.3, 2.4.2.4 | - | -
R1342: thiamine-phosphate kinase | ATP + TMP -> ADP + TDP | cytoplasm | 2.7.4.16, 2.7.4.9 | - | -
R1347: thymidine kinase (ATP:thymidine) | ATP + thymidine -> ADP + dTMP | cytoplasm | 2.7.1.145, 2.7.1.21, 2.7.1.76 | - | -
R1383: sedoheptulose bisphosphatase | sedoheptulose 1,7-bisphosphate + H2O -> phosphate + sedoheptulose 7-phosphate | cytoplasm | - | YALI1_D11686g [YALI1D11686g] | -
R1556: cis-aconitate(3-) to isocitrate | H2O + cis-aconitate <-> isocitrate | cytoplasm | 4.2.1.3, 4.2.1.- | YALI1_D11984g [YALI1D11984g] or YALI1_E17935g [YALI1E17935g] | -
R1714: uridine hydrolase | H2O + uridine -> uracil + D-ribose | cytoplasm | 3.2.2.3, 3.2.2.8 | YALI1_F05220g [YALI1F05220g] | -
R1720: DAG kinase | CTP + diglyceride -> H+_p+1 + phosphatidate + CDP | ER membrane | - | YALI1_F25444g [YALI1F25444g] | - Closed in the default model.
UL_R196_SN1__lauroyl__SN2__lauroyl: CDP-diacylglycerol synthase (strict sn state) | CTP + H+_p+1 + phosphatidate (lauroyl, lauroyl) <-> CDP-diacylglycerol (lauroyl, lauroyl) + diphosphate | ER membrane | 2.7.7.41 | YALI1_E17431g [YALI1E17431g] | -
UL_R1839_SN1__lauroyl__SN2__lauroyl: phosphatidylinositol synthase (strict sn state) | CDP-diacylglycerol (lauroyl, lauroyl) + myo-inositol -> phosphatidylinositol (lauroyl, lauroyl) + H+_p+1 + CMP | ER membrane | 2.7.8.11 | YALI1_F27002g [YALI1F27002g] | -
UL_R196_SN1__lauroyl__SN2__myristoyl: CDP-diacylglycerol synthase (strict sn state) | CTP + H+_p+1 + phosphatidate (lauroyl, myristoyl) <-> CDP-diacylglycerol (lauroyl, myristoyl) + diphosphate | ER membrane | 2.7.7.41 | YALI1_E17431g [YALI1E17431g] | -
UL_R1839_SN1__lauroyl__SN2__myristoyl: phosphatidylinositol synthase (strict sn state) | CDP-diacylglycerol (lauroyl, myristoyl) + myo-inositol -> phosphatidylinositol (lauroyl, myristoyl) + H+_p+1 + CMP | ER membrane | 2.7.8.11 | YALI1_F27002g [YALI1F27002g] | -
UL_R196_SN1__lauroyl__SN2__palmitoyl: CDP-diacylglycerol synthase (strict sn state) | CTP + H+_p+1 + phosphatidate (lauroyl, palmitoyl) <-> CDP-diacylglycerol (lauroyl, palmitoyl) + diphosphate | ER membrane | 2.7.7.41 | YALI1_E17431g [YALI1E17431g] | -
UL_R1839_SN1__lauroyl__SN2__palmitoyl: phosphatidylinositol synthase (strict sn state) | CDP-diacylglycerol (lauroyl, palmitoyl) + myo-inositol -> phosphatidylinositol (lauroyl, palmitoyl) + H+_p+1 + CMP | ER membrane | 2.7.8.11 | YALI1_F27002g [YALI1F27002g] | -
UL_R196_SN1__lauroyl__SN2__palmitoleoyl: CDP-diacylglycerol synthase (strict sn state) | CTP + H+_p+1 + phosphatidate (lauroyl, palmitoleoyl) <-> CDP-diacylglycerol (lauroyl, palmitoleoyl) + diphosphate | ER membrane | 2.7.7.41 | YALI1_E17431g [YALI1E17431g] | -
UL_R1839_SN1__lauroyl__SN2__palmitoleoyl: phosphatidylinositol synthase (strict sn state) | CDP-diacylglycerol (lauroyl, palmitoleoyl) + myo-inositol -> phosphatidylinositol (lauroyl, palmitoleoyl) + H+_p+1 + CMP | ER membrane | 2.7.8.11 | YALI1_F27002g [YALI1F27002g] | -
UL_R196_SN1__lauroyl__SN2__stearoyl: CDP-diacylglycerol synthase (strict sn state) | CTP + H+_p+1 + phosphatidate (lauroyl, stearoyl) <-> CDP-diacylglycerol (lauroyl, stearoyl) + diphosphate | ER membrane | 2.7.7.41 | YALI1_E17431g [YALI1E17431g] | -
UL_R1839_SN1__lauroyl__SN2__stearoyl: phosphatidylinositol synthase (strict sn state) | CDP-diacylglycerol (lauroyl, stearoyl) + myo-inositol -> phosphatidylinositol (lauroyl, stearoyl) + H+_p+1 + CMP | ER membrane | 2.7.8.11 | YALI1_F27002g [YALI1F27002g] | -
UL_R196_SN1__lauroyl__SN2__oleoyl: CDP-diacylglycerol synthase (strict sn state) | CTP + H+_p+1 + phosphatidate (lauroyl, oleoyl) <-> CDP-diacylglycerol (lauroyl, oleoyl) + diphosphate | ER membrane | 2.7.7.41 | YALI1_E17431g [YALI1E17431g] | -
UL_R1839_SN1__lauroyl__SN2__oleoyl: phosphatidylinositol synthase (strict sn state) | CDP-diacylglycerol (lauroyl, oleoyl) + myo-inositol -> phosphatidylinositol (lauroyl, oleoyl) + H+_p+1 + CMP | ER membrane | 2.7.8.11 | YALI1_F27002g [YALI1F27002g] | -
UL_R196_SN1__lauroyl__SN2__linoleoyl: CDP-diacylglycerol synthase (strict sn state) | CTP + H+_p+1 + phosphatidate (lauroyl, linoleoyl) <-> CDP-diacylglycerol (lauroyl, linoleoyl) + diphosphate | ER membrane | 2.7.7.41 | YALI1_E17431g [YALI1E17431g] | -
UL_R1839_SN1__lauroyl__SN2__linoleoyl: phosphatidylinositol synthase (strict sn state) | CDP-diacylglycerol (lauroyl, linoleoyl) + myo-inositol -> phosphatidylinositol (lauroyl, linoleoyl) + H+_p+1 + CMP | ER membrane | 2.7.8.11 | YALI1_F27002g [YALI1F27002g] | -
UL_R196_SN1__myristoyl__SN2__lauroyl: CDP-diacylglycerol synthase (strict sn state) | CTP + H+_p+1 + phosphatidate (myristoyl, lauroyl) <-> CDP-diacylglycerol (myristoyl, lauroyl) + diphosphate | ER membrane | 2.7.7.41 | YALI1_E17431g [YALI1E17431g] | -
UL_R1839_SN1__myristoyl__SN2__lauroyl: phosphatidylinositol synthase (strict sn state) | CDP-diacylglycerol (myristoyl, lauroyl) + myo-inositol -> phosphatidylinositol (myristoyl, lauroyl) + H+_p+1 + CMP | ER membrane | 2.7.8.11 | YALI1_F27002g [YALI1F27002g] | -
UL_R196_SN1__myristoyl__SN2__myristoyl: CDP-diacylglycerol synthase (strict sn state) | CTP + H+_p+1 + phosphatidate (myristoyl, myristoyl) <-> CDP-diacylglycerol (myristoyl, myristoyl) + diphosphate | ER membrane | 2.7.7.41 | YALI1_E17431g [YALI1E17431g] | -
UL_R1839_SN1__myristoyl__SN2__myristoyl: phosphatidylinositol synthase (strict sn state) | CDP-diacylglycerol (myristoyl, myristoyl) + myo-inositol -> phosphatidylinositol (myristoyl, myristoyl) + H+_p+1 + CMP | ER membrane | 2.7.8.11 | YALI1_F27002g [YALI1F27002g] | -
UL_R196_SN1__myristoyl__SN2__palmitoyl: CDP-diacylglycerol synthase (strict sn state) | CTP + H+_p+1 + phosphatidate (myristoyl, palmitoyl) <-> CDP-diacylglycerol (myristoyl, palmitoyl) + diphosphate | ER membrane | 2.7.7.41 | YALI1_E17431g [YALI1E17431g] | -
UL_R1839_SN1__myristoyl__SN2__palmitoyl: phosphatidylinositol synthase (strict sn state) | CDP-diacylglycerol (myristoyl, palmitoyl) + myo-inositol -> phosphatidylinositol (myristoyl, palmitoyl) + H+_p+1 + CMP | ER membrane | 2.7.8.11 | YALI1_F27002g [YALI1F27002g] | -
UL_R196_SN1__myristoyl__SN2__palmitoleoyl: CDP-diacylglycerol synthase (strict sn state) | CTP + H+_p+1 + phosphatidate (myristoyl, palmitoleoyl) <-> CDP-diacylglycerol (myristoyl, palmitoleoyl) + diphosphate | ER membrane | 2.7.7.41 | YALI1_E17431g [YALI1E17431g] | -
UL_R1839_SN1__myristoyl__SN2__palmitoleoyl: phosphatidylinositol synthase (strict sn state) | CDP-diacylglycerol (myristoyl, palmitoleoyl) + myo-inositol -> phosphatidylinositol (myristoyl, palmitoleoyl) + H+_p+1 + CMP | ER membrane | 2.7.8.11 | YALI1_F27002g [YALI1F27002g] | -
UL_R196_SN1__myristoyl__SN2__stearoyl: CDP-diacylglycerol synthase (strict sn state) | CTP + H+_p+1 + phosphatidate (myristoyl, stearoyl) <-> CDP-diacylglycerol (myristoyl, stearoyl) + diphosphate | ER membrane | 2.7.7.41 | YALI1_E17431g [YALI1E17431g] | -
UL_R1839_SN1__myristoyl__SN2__stearoyl: phosphatidylinositol synthase (strict sn state) | CDP-diacylglycerol (myristoyl, stearoyl) + myo-inositol -> phosphatidylinositol (myristoyl, stearoyl) + H+_p+1 + CMP | ER membrane | 2.7.8.11 | YALI1_F27002g [YALI1F27002g] | -
UL_R196_SN1__myristoyl__SN2__oleoyl: CDP-diacylglycerol synthase (strict sn state) | CTP + H+_p+1 + phosphatidate (myristoyl, oleoyl) <-> CDP-diacylglycerol (myristoyl, oleoyl) + diphosphate | ER membrane | 2.7.7.41 | YALI1_E17431g [YALI1E17431g] | -
UL_R1839_SN1__myristoyl__SN2__oleoyl: phosphatidylinositol synthase (strict sn state) | CDP-diacylglycerol (myristoyl, oleoyl) + myo-inositol -> phosphatidylinositol (myristoyl, oleoyl) + H+_p+1 + CMP | ER membrane | 2.7.8.11 | YALI1_F27002g [YALI1F27002g] | -
UL_R196_SN1__myristoyl__SN2__linoleoyl: CDP-diacylglycerol synthase (strict sn state) | CTP + H+_p+1 + phosphatidate (myristoyl, linoleoyl) <-> CDP-diacylglycerol (myristoyl, linoleoyl) + diphosphate | ER membrane | 2.7.7.41 | YALI1_E17431g [YALI1E17431g] | -
UL_R1839_SN1__myristoyl__SN2__linoleoyl: phosphatidylinositol synthase (strict sn state) | CDP-diacylglycerol (myristoyl, linoleoyl) + myo-inositol -> phosphatidylinositol (myristoyl, linoleoyl) + H+_p+1 + CMP | ER membrane | 2.7.8.11 | YALI1_F27002g [YALI1F27002g] | -
UL_R196_SN1__palmitoyl__SN2__lauroyl: CDP-diacylglycerol synthase (strict sn state) | CTP + H+_p+1 + phosphatidate (palmitoyl, lauroyl) <-> CDP-diacylglycerol (palmitoyl, lauroyl) + diphosphate | ER membrane | 2.7.7.41 | YALI1_E17431g [YALI1E17431g] | -
UL_R1839_SN1__palmitoyl__SN2__lauroyl: phosphatidylinositol synthase (strict sn state) | CDP-diacylglycerol (palmitoyl, lauroyl) + myo-inositol -> phosphatidylinositol (palmitoyl, lauroyl) + H+_p+1 + CMP | ER membrane | 2.7.8.11 | YALI1_F27002g [YALI1F27002g] | -
UL_R196_SN1__palmitoyl__SN2__myristoyl: CDP-diacylglycerol synthase (strict sn state) | CTP + H+_p+1 + phosphatidate (palmitoyl, myristoyl) <-> CDP-diacylglycerol (palmitoyl, myristoyl) + diphosphate | ER membrane | 2.7.7.41 | YALI1_E17431g [YALI1E17431g] | -
UL_R1839_SN1__palmitoyl__SN2__myristoyl: phosphatidylinositol synthase (strict sn state) | CDP-diacylglycerol (palmitoyl, myristoyl) + myo-inositol -> phosphatidylinositol (palmitoyl, myristoyl) + H+_p+1 + CMP | ER membrane | 2.7.8.11 | YALI1_F27002g [YALI1F27002g] | -
UL_R196_SN1__palmitoyl__SN2__palmitoyl: CDP-diacylglycerol synthase (strict sn state) | CTP + H+_p+1 + phosphatidate (palmitoyl, palmitoyl) <-> CDP-diacylglycerol (palmitoyl, palmitoyl) + diphosphate | ER membrane | 2.7.7.41 | YALI1_E17431g [YALI1E17431g] | -
UL_R1839_SN1__palmitoyl__SN2__palmitoyl: phosphatidylinositol synthase (strict sn state) | CDP-diacylglycerol (palmitoyl, palmitoyl) + myo-inositol -> phosphatidylinositol (palmitoyl, palmitoyl) + H+_p+1 + CMP | ER membrane | 2.7.8.11 | YALI1_F27002g [YALI1F27002g] | -
UL_R196_SN1__palmitoyl__SN2__palmitoleoyl: CDP-diacylglycerol synthase (strict sn state) | CTP + H+_p+1 + phosphatidate (palmitoyl, palmitoleoyl) <-> CDP-diacylglycerol (palmitoyl, palmitoleoyl) + diphosphate | ER membrane | 2.7.7.41 | YALI1_E17431g [YALI1E17431g] | -
UL_R1839_SN1__palmitoyl__SN2__palmitoleoyl: phosphatidylinositol synthase (strict sn state) | CDP-diacylglycerol (palmitoyl, palmitoleoyl) + myo-inositol -> phosphatidylinositol (palmitoyl, palmitoleoyl) + H+_p+1 + CMP | ER membrane | 2.7.8.11 | YALI1_F27002g [YALI1F27002g] | -
UL_R196_SN1__palmitoyl__SN2__stearoyl: CDP-diacylglycerol synthase (strict sn state) | CTP + H+_p+1 + phosphatidate (palmitoyl, stearoyl) <-> CDP-diacylglycerol (palmitoyl, stearoyl) + diphosphate | ER membrane | 2.7.7.41 | YALI1_E17431g [YALI1E17431g] | -
UL_R1839_SN1__palmitoyl__SN2__stearoyl: phosphatidylinositol synthase (strict sn state) | CDP-diacylglycerol (palmitoyl, stearoyl) + myo-inositol -> phosphatidylinositol (palmitoyl, stearoyl) + H+_p+1 + CMP | ER membrane | 2.7.8.11 | YALI1_F27002g [YALI1F27002g] | -
UL_R196_SN1__palmitoyl__SN2__oleoyl: CDP-diacylglycerol synthase (strict sn state) | CTP + H+_p+1 + phosphatidate (palmitoyl, oleoyl) <-> CDP-diacylglycerol (palmitoyl, oleoyl) + diphosphate | ER membrane | 2.7.7.41 | YALI1_E17431g [YALI1E17431g] | -
UL_R1839_SN1__palmitoyl__SN2__oleoyl: phosphatidylinositol synthase (strict sn state) | CDP-diacylglycerol (palmitoyl, oleoyl) + myo-inositol -> phosphatidylinositol (palmitoyl, oleoyl) + H+_p+1 + CMP | ER membrane | 2.7.8.11 | YALI1_F27002g [YALI1F27002g] | -
UL_R196_SN1__palmitoyl__SN2__linoleoyl: CDP-diacylglycerol synthase (strict sn state) | CTP + H+_p+1 + phosphatidate (palmitoyl, linoleoyl) <-> CDP-diacylglycerol (palmitoyl, linoleoyl) + diphosphate | ER membrane | 2.7.7.41 | YALI1_E17431g [YALI1E17431g] | -
UL_R1839_SN1__palmitoyl__SN2__linoleoyl: phosphatidylinositol synthase (strict sn state) | CDP-diacylglycerol (palmitoyl, linoleoyl) + myo-inositol -> phosphatidylinositol (palmitoyl, linoleoyl) + H+_p+1 + CMP | ER membrane | 2.7.8.11 | YALI1_F27002g [YALI1F27002g] | -
UL_R196_SN1__palmitoleoyl__SN2__lauroyl: CDP-diacylglycerol synthase (strict sn state) | CTP + H+_p+1 + phosphatidate (palmitoleoyl, lauroyl) <-> CDP-diacylglycerol (palmitoleoyl, lauroyl) + diphosphate | ER membrane | 2.7.7.41 | YALI1_E17431g [YALI1E17431g] | -
UL_R1839_SN1__palmitoleoyl__SN2__lauroyl: phosphatidylinositol synthase (strict sn state) | CDP-diacylglycerol (palmitoleoyl, lauroyl) + myo-inositol -> phosphatidylinositol (palmitoleoyl, lauroyl) + H+_p+1 + CMP | ER membrane | 2.7.8.11 | YALI1_F27002g [YALI1F27002g] | -
UL_R196_SN1__palmitoleoyl__SN2__myristoyl: CDP-diacylglycerol synthase (strict sn state) | CTP + H+_p+1 + phosphatidate (palmitoleoyl, myristoyl) <-> CDP-diacylglycerol (palmitoleoyl, myristoyl) + diphosphate | ER membrane | 2.7.7.41 | YALI1_E17431g [YALI1E17431g] | -
UL_R1839_SN1__palmitoleoyl__SN2__myristoyl: phosphatidylinositol synthase (strict sn state) | CDP-diacylglycerol (palmitoleoyl, myristoyl) + myo-inositol -> phosphatidylinositol (palmitoleoyl, myristoyl) + H+_p+1 + CMP | ER membrane | 2.7.8.11 | YALI1_F27002g [YALI1F27002g] | -
UL_R196_SN1__palmitoleoyl__SN2__palmitoyl: CDP-diacylglycerol synthase (strict sn state) | CTP + H+_p+1 + phosphatidate (palmitoleoyl, palmitoyl) <-> CDP-diacylglycerol (palmitoleoyl, palmitoyl) + diphosphate | ER membrane | 2.7.7.41 | YALI1_E17431g [YALI1E17431g] | -
UL_R1839_SN1__palmitoleoyl__SN2__palmitoyl: phosphatidylinositol synthase (strict sn state) | CDP-diacylglycerol (palmitoleoyl, palmitoyl) + myo-inositol -> phosphatidylinositol (palmitoleoyl, palmitoyl) + H+_p+1 + CMP | ER membrane | 2.7.8.11 | YALI1_F27002g [YALI1F27002g] | -
UL_R196_SN1__palmitoleoyl__SN2__palmitoleoyl: CDP-diacylglycerol synthase (strict sn state) | CTP + H+_p+1 + phosphatidate (palmitoleoyl, palmitoleoyl) <-> CDP-diacylglycerol (palmitoleoyl, palmitoleoyl) + diphosphate | ER membrane | 2.7.7.41 | YALI1_E17431g [YALI1E17431g] | -
UL_R1839_SN1__palmitoleoyl__SN2__palmitoleoyl: phosphatidylinositol synthase (strict sn state) | CDP-diacylglycerol (palmitoleoyl, palmitoleoyl) + myo-inositol -> phosphatidylinositol (palmitoleoyl, palmitoleoyl) + H+_p+1 + CMP | ER membrane | 2.7.8.11 | YALI1_F27002g [YALI1F27002g] | -
UL_R196_SN1__palmitoleoyl__SN2__stearoyl: CDP-diacylglycerol synthase (strict sn state) | CTP + H+_p+1 + phosphatidate (palmitoleoyl, stearoyl) <-> CDP-diacylglycerol (palmitoleoyl, stearoyl) + diphosphate | ER membrane | 2.7.7.41 | YALI1_E17431g [YALI1E17431g] | -
UL_R1839_SN1__palmitoleoyl__SN2__stearoyl: phosphatidylinositol synthase (strict sn state) | CDP-diacylglycerol (palmitoleoyl, stearoyl) + myo-inositol -> phosphatidylinositol (palmitoleoyl, stearoyl) + H+_p+1 + CMP | ER membrane | 2.7.8.11 | YALI1_F27002g [YALI1F27002g] | -
UL_R196_SN1__palmitoleoyl__SN2__oleoyl: CDP-diacylglycerol synthase (strict sn state) | CTP + H+_p+1 + phosphatidate (palmitoleoyl, oleoyl) <-> CDP-diacylglycerol (palmitoleoyl, oleoyl) + diphosphate | ER membrane | 2.7.7.41 | YALI1_E17431g [YALI1E17431g] | -
UL_R1839_SN1__palmitoleoyl__SN2__oleoyl: phosphatidylinositol synthase (strict sn state) | CDP-diacylglycerol (palmitoleoyl, oleoyl) + myo-inositol -> phosphatidylinositol (palmitoleoyl, oleoyl) + H+_p+1 + CMP | ER membrane | 2.7.8.11 | YALI1_F27002g [YALI1F27002g] | -
UL_R196_SN1__palmitoleoyl__SN2__linoleoyl: CDP-diacylglycerol synthase (strict sn state) | CTP + H+_p+1 + phosphatidate (palmitoleoyl, linoleoyl) <-> CDP-diacylglycerol (palmitoleoyl, linoleoyl) + diphosphate | ER membrane | 2.7.7.41 | YALI1_E17431g [YALI1E17431g] | -
UL_R1839_SN1__palmitoleoyl__SN2__linoleoyl: phosphatidylinositol synthase (strict sn state) | CDP-diacylglycerol (palmitoleoyl, linoleoyl) + myo-inositol -> phosphatidylinositol (palmitoleoyl, linoleoyl) + H+_p+1 + CMP | ER membrane | 2.7.8.11 | YALI1_F27002g [YALI1F27002g] | -
UL_R196_SN1__stearoyl__SN2__lauroyl: CDP-diacylglycerol synthase (strict sn state) | CTP + H+_p+1 + phosphatidate (stearoyl, lauroyl) <-> CDP-diacylglycerol (stearoyl, lauroyl) + diphosphate | ER membrane | 2.7.7.41 | YALI1_E17431g [YALI1E17431g] | -
UL_R1839_SN1__stearoyl__SN2__lauroyl: phosphatidylinositol synthase (strict sn state) | CDP-diacylglycerol (stearoyl, lauroyl) + myo-inositol -> phosphatidylinositol (stearoyl, lauroyl) + H+_p+1 + CMP | ER membrane | 2.7.8.11 | YALI1_F27002g [YALI1F27002g] | -
UL_R196_SN1__stearoyl__SN2__myristoyl: CDP-diacylglycerol synthase (strict sn state) | CTP + H+_p+1 + phosphatidate (stearoyl, myristoyl) <-> CDP-diacylglycerol (stearoyl, myristoyl) + diphosphate | ER membrane | 2.7.7.41 | YALI1_E17431g [YALI1E17431g] | -